One subsystem of BU (cumbof/muODE), a genome-scale metabolic model of an organism or community that the file does not name: 8 reactions and 8 genes.

1. hydrogen-carbonate:L-glutamine amido-ligase (ADP-forming, carbamate-phosphorylating), EC 6.3.5.5
   H2O + 2 ATP + L-Glutamine + H2CO3 -> 2 H+ + 2 ADP + Phosphate + L-Glutamate + Carbamoylphosphate  (cytosol)
   Genes: (CP102263_1_3088 or CP102263_1_345) and CP102263_1_3089

2. Acetyl-CoA:L-glutamate N-acetyltransferase, EC 2.3.1.1
   L-Glutamate + Acetyl-CoA -> H+ + CoA + N-Acetyl-L-glutamate  (cytosol)
   Genes: CP102263_1_463

3. ATP:N-acetyl-L-glutamate 5-phosphotransferase, EC 2.7.2.8
   ATP + N-Acetyl-L-glutamate <-> ADP + n-acetylglutamyl-phosphate  (cytosol)
   Genes: CP102263_1_1163

4. N-acetyl-L-glutamate-5-semialdehyde:NADP+ 5-oxidoreductase (phosphrylating), EC 1.2.1.38
   Phosphate + NADP + 2-Acetamido-5-oxopentanoate <-> H+ + NADPH + n-acetylglutamyl-phosphate  (cytosol)
   Genes: CP102263_1_457

5. N2-Acetyl-L-ornithine:2-oxoglutarate aminotransferase, EC 2.6.1.11
   2-Oxoglutarate + N-Acetylornithine <-> L-Glutamate + 2-Acetamido-5-oxopentanoate  (cytosol)
   Genes: CP102263_1_458

6. L-Citrulline:L-aspartate ligase (AMP-forming), EC 6.3.4.5
   ATP + L-Aspartate + Citrulline -> 2 H+ + AMP + PPi + L-Argininosuccinate  (cytosol)
   Genes: CP102263_1_455

7. 2-(Nomega-L-arginino)succinate arginine-lyase (fumarate-forming), EC 4.3.2.1
   L-Argininosuccinate <-> Fumarate + L-Arginine  (cytosol)
   Genes: CP102263_1_463

8. rxn07456, EC 6.3.5.5
   2 ATP + H2CO3 + NH3 -> 2 H+ + 2 ADP + Phosphate + Carbamoylphosphate  (cytosol)
   Genes: (CP102263_1_3088 or CP102263_1_345) and CP102263_1_3089

Subsystem: L-arginine biosynthesis II (acetyl cycle)